Carbon fixation pathways in prokaryotes - Wolbachia endosymbiont of Listronotus oregonensis
KEGG pathway welo00720
Organism: Wolbachia endosymbiont of Listronotus oregonensis (Prokaryotes > Bacteria > Alphaproteobacteria > Wolbachia)
Projected from a reference pathway through KEGG orthologs, so not all of it need apply to this organism.
Class: Metabolism > Energy metabolism

Carbon fixation is an important pathway for autotrophs living in various environments. Plants and cyanobacteria fix CO2 as organic compounds using solar energy mainly by the reductive pentose phosphate cycle (also called Calvin cycle, Calvin-Benson cycle, or Calvin-Benson-Bassham cycle). There are, at least, five additional carbon fixation pathways known to exist in autotrophic bacteria and archaea, which differ in reducing compounds, energy source, and oxygen sensitivity of enzymes. (i) The reductive citric acid cycle (Arnon-Buchanan cycle) is found in microaerophiles and anaerobes, such as green sulfur bacteria. In one complete turn of this cycle, four molecules of CO2 are fixed by the enzymes that are sensitive to oxygen, resulting in the production of one molecule of oxaloacetate, which is itself an intermediate of the cycle. (ii) The reductive acetyl-CoA pathway (Wood-Ljungdahl pathway) is found in strictly anaerobic bacteria and archaea (Proteobacteria, Planctomycetes, Spirochaetes, and Euryarchaeota), some of which are methane-forming. A bifunctional enzyme, carbon monoxide dehydrogenase/acetyl-CoA synthase, catalyzes the reactions from CO2 to CO and from CO2 to a methyl group, and then to generate acetyl-CoA. (iii) The 3-hydroxypropionate bicycle is found in some green non-sulphur bacteria of the family Chloroflexaceae. In one complete turn of this bicycle, three molecules of bicarbonate are converted into one molecule of pyruvate. In addition, this bicycle provides the secondary benefit of useful intermediates for biosynthesis: acetyl-CoA, glyoxylate, and succinyl-CoA. (iv) The hydroxypropionate-hydroxybutyrate cycle is found in aerobic Crenarchaeota, Acidianus, Metallosphaera, and Sulfolobales. Some of the intermediates and the carboxylation reactions are the same as in the 3-hydroxypropionate bicycle. One complete turn of this cycle generates two molecules of acetyl-CoA, one of which is reutilized in the the cycle and the other is removed for cell material biosynthesis. (v) The dicarboxylate-hydroxybutyrate cycle was named after its intermediates: succinate (a kind of dicarboxylate) and hydroxybutyrate. This cycle has been found only in Ignicoccus hospitals, a strictly anaerobic hyperthermophilic archaea. Recent genome study suggests that this cycle may exist in Desulfurococcales (to which Ignicoccus belongs) and Thermoproteales (a taxon close to the origin of archaea). The first half of the cycle, from acetyl-CoA to succinate-CoA, corresponds to the reductive citric acid cycle and the latter half of the cycle, from succinate-CoA to two molecules of acetyl-CoA, corresponds to the hydroxypropionate-hydroxybutyrate cycle.

## Reactions
Succinate <=> Fumarate. Quinone + Succinate <=> Hydroquinone + Fumarate (R02164, EC 1.3.5.1). Catalysed by succinate dehydrogenase iron-sulfur subunit: NMD99_05085; succinate dehydrogenase cytochrome b subunit: sdhC (NMD99_06695); succinate dehydrogenase membrane anchor subunit: sdhD (NMD99_06700).
Fumarate <=> (S)-Malate. (S)-Malate <=> Fumarate + H2O (R01082, EC 4.2.1.2). Catalysed by fumarate hydratase, class II: fumC (NMD99_07355).
Pyruvate => Phosphoenolpyruvate. ATP + Pyruvate + Orthophosphate <=> AMP + Phosphoenolpyruvate + Diphosphate (R00206, EC 2.7.9.1). Catalysed by pyruvate, orthophosphate dikinase: ppdK (NMD99_06915).
Oxaloacetate => (S)-Malate. (S)-Malate + NAD+ <=> Oxaloacetate + NADH + H+ (R00342, EC 1.1.1.37). Catalysed by malate dehydrogenase: mdh (NMD99_06325).
Succinate => Succinyl-CoA. ATP + Succinate + CoA <=> ADP + Orthophosphate + Succinyl-CoA (R00405, EC 6.2.1.5). Catalysed by succinyl-CoA synthetase beta subunit: sucC (NMD99_02940).
2-Oxoglutarate => Isocitrate. Isocitrate + NADP+ <=> 2-Oxoglutarate + CO2 + NADPH + H+ (R00267, EC 1.1.1.42). Catalysed by isocitrate dehydrogenase: icd (NMD99_02920).
Isocitrate => cis-Aconitate. Isocitrate <=> cis-Aconitate + H2O (R01900, EC 4.2.1.3). Catalysed by aconitate hydratase A / 2-methylisocitrate dehydratase: acnA (NMD99_02270).
cis-Aconitate => Citrate. Citrate <=> cis-Aconitate + H2O (R01325, EC 4.2.1.3). Catalysed by aconitate hydratase A / 2-methylisocitrate dehydratase: acnA.
10-Formyltetrahydrofolate => 5,10-Methenyltetrahydrofolate. 5,10-Methenyltetrahydrofolate + H2O <=> 10-Formyltetrahydrofolate + H+ (R01655, EC 3.5.4.9). Catalysed by methylenetetrahydrofolate dehydrogenase (NADP+) / methenyltetrahydrofolate cyclohydrolase: folD (NMD99_03855).
5,10-Methenyltetrahydrofolate => 5,10-Methylenetetrahydrofolate. 5,10-Methylenetetrahydrofolate + NADP+ <=> 5,10-Methenyltetrahydrofolate + NADPH (R01220, EC 1.5.1.5). Catalysed by methylenetetrahydrofolate dehydrogenase (NADP+) / methenyltetrahydrofolate cyclohydrolase: folD.
